# Selenocompound metabolism - Flavobacterium psychrophilum JIP02/86
KEGG pathway fps00450
Organism: Flavobacterium psychrophilum JIP02/86 (Prokaryotes > Bacteria > Bacteroidota > Flavobacterium)
The steps and any description are KEGG's general ones. This genome's genes are matched to them by orthology.
Class: Metabolism > Metabolism of other amino acids

[Reactions]
* L-Selenocysteine => L-Alanine + Hydrogen selenide. L-Selenocysteine + Reduced acceptor <=> Hydrogen selenide + L-Alanine + Acceptor (R03599, EC 4.4.1.16). Catalysed by cysteine desulfurase / selenocysteine lyase: sufS (FP2389).
* Se-Methyl-L-selenocysteine => Methaneselenol. Se-Methyl-L-selenocysteine + H2O <=> Pyruvate + Ammonia + Methaneselenol (R09366, EC 4.4.1.1). Catalysed by cystathionine gamma-lyase: FP0354.
* L-Selenocystathionine => Selenohomocysteine. L-Selenocystathionine + H2O <=> Selenohomocysteine + Ammonia + Pyruvate (R04941, EC 4.4.1.13). Catalysed by cysteine-S-conjugate beta-lyase: FP0354.
* L-Selenomethionine => Methaneselenol. L-Selenomethionine + H2O <=> Methaneselenol + Ammonia + 2-Oxobutanoate (R04770, EC 4.4.1.1, 4.4.1.11). Catalysed by cystathionine gamma-lyase: FP0354; methionine-gamma-lyase: FP1733.
* L-Selenomethionine => Selenomethionyl-tRNA(Met). ATP + L-Selenomethionine + tRNA(Met) <=> AMP + Diphosphate + Selenomethionyl-tRNA(Met) (R04773, EC 6.1.1.10). Catalysed by methionyl-tRNA synthetase: metG (FP0055).
* Selenite => Hydrogen selenide. Hydrogen selenide + 3 NADP+ + 3 H2O <=> Selenite + 3 NADPH + 5 H+ (R03596, EC 1.8.1.9). Catalysed by thioredoxin reductase (NADPH): trxB2 (FP1670), trxB1 (FP0615).
* Methylselenic acid => Methaneselenol. 2 NADPH + 2 H+ + Methylselenic acid <=> 2 NADP+ + 2 H2O + Methaneselenol (R09372, EC 1.8.1.9). Catalysed by thioredoxin reductase (NADPH): trxB2, trxB1.
